One subsystem of Path2Models BMID000000141875, a genome-scale metabolic model of Pseudomonas putida (strain KT2440): 16 reactions and 39 genes.
The model assigns no subsystems; reactions are grouped by the KEGG pathway of their KEGG reaction, so a group may be only a fragment of its pathway. Arrows are two-way because the pipeline did not curate directions.

1. ATP:L-aspartate 4-phosphotransferase, EC 2.7.2.4
   ATP + L-aspartate(1-) ⇌ 4-phosphonato-L-aspartic acid(2-) + ADP  (intracellular)
   Genes: PP_4473 or MetaCyc_GIXO_4560_MONOMER
   KEGG R00480

2. L-Aspartate-4-semialdehyde:NADP+ oxidoreductase (phosphorylating), EC 1.2.1.11
   H(+) + 4-phosphonato-L-aspartic acid(2-) + NADPH ⇌ L-aspartate 4-semialdehyde + NADP(+) + phosphate  (intracellular)
   Genes: PP_1989 or MetaCyc_GIXO_2047_MONOMER or MetaCyc_GIXO_2050_MONOMER
   KEGG R02291

3. L-Homoserine:NAD+ oxidoreductase, EC 1.1.1.3
   H(+) + NADH(2-) + L-aspartate 4-semialdehyde ⇌ L-homoserine zwitterion + NAD(+)  (intracellular)
   Genes: PP_0664 or PP_1470
   KEGG R01773

4. L-homoserine:NADP+ oxidoreductase, EC 1.1.1.3
   H(+) + L-aspartate 4-semialdehyde + NADPH ⇌ L-homoserine zwitterion + NADP(+)  (intracellular)
   Genes: PP_0664 or PP_1470 or MetaCyc_GIXO_693_MONOMER or MetaCyc_GIXO_1511_MONOMER
   KEGG R01775

5. 2,3,4,5-Tetrahydrodipicolinate:NADP+ oxidoreductase, EC 1.3.1.26
   H(+) + NADPH + (S)-2,3-dihydrodipicolinate ⇌ (S)-2,3,4,5-tetrahydrodipicolinate(2-) + NADP(+)  (intracellular)
   Genes: PP_4725
   KEGG R04199

6. 2,3,4,5-Tetrahydrodipicolinate:NAD+ oxidoreductase, EC 1.3.1.26
   H(+) + NADH(2-) + (S)-2,3-dihydrodipicolinate ⇌ (S)-2,3,4,5-tetrahydrodipicolinate(2-) + NAD(+)  (intracellular)
   Genes: PP_4725
   KEGG R04198

7. Succinyl-CoA:2,3,4,5-tetrahydropyridine-2,6-dicarboxylate N-succinyltransferase, EC 2.3.1.117
   H2O + (S)-2,3,4,5-tetrahydrodipicolinate(2-) + succinyl-CoA(5-) ⇌ CoA + L-2-succinylamino-6-oxoheptanedioate(3-)  (intracellular)
   Genes: PP_1530
   KEGG R04365

8. N-Succinyl-L-2,6-diaminoheptanedioate:2-oxoglutarate amino-transferase, EC 2.6.1.17
   L-2-succinylamino-6-oxoheptanedioate(3-) + L-glutamate ⇌ N-(3-carboxylatopropionyl)-LL-2,6-diaminopimelate(2-) + 2-oxoglutarate  (intracellular)
   Genes: PP_0372 or PP_1588 or PP_4481 or MetaCyc_GIXO_1629_MONOMER
   KEGG R04475

9. N-Succinyl-LL-2,6-diaminoheptanedioate amidohydrolase, EC 3.5.1.18
   succinate(2-) + (2S,6S)-2,6-diaminopimelic acid dizwitterion ⇌ N-(3-carboxylatopropionyl)-LL-2,6-diaminopimelate(2-) + H2O  (intracellular)
   Genes: PP_1525 or MetaCyc_GIXO_1566_MONOMER
   KEGG R02734

10. R04336, EC 3.5.99.-
   H(+) + H2O + (S)-2,3,4,5-tetrahydrodipicolinate(2-) ⇌ (S)-2-amino-6-oxopimelate  (intracellular)
   KEGG R04336

11. L-aspartate-4-semialdehyde hydro-lyase [adding pyruvate and cyclizing; (2S,4S)-4-hydroxy-2,3,4,5-tetrahydrodipicolinate-forming], EC 4.3.3.-, 4.3.3.7
   pyruvate + L-aspartate 4-semialdehyde ⇌ H(+) + H2O + (4S)-4-hydroxy-2,3,4,5-tetrahydro-(2S)-dipicolinate  (intracellular)
   Genes: PP_1237 or PP_1257 or PP_2036 or PP_2639 or MetaCyc_GIXO_1276_MONOMER or MetaCyc_GIXO_1297_MONOMER or MetaCyc_GIXO_2098_MONOMER or MetaCyc_GIXO_2715_MONOMER
   KEGG R10147

12. UDP-N-acetylmuramoyl-L-alanyl-D-glutamyl-meso-2,6-diaminoheptanedioate:D-alanyl-D-alanine ligase(ADP-forming), EC 6.3.2.10, 6.3.2.15
   H(+) + UDP-N-acetylmuramoyl-L-alanyl-D-glutamyl-6-carboxy-L-lysyl-D-alanyl-D-alanine + ADP + phosphate ⇌ UDP-N-acetylmuramoyl-L-alanyl-D-gamma-glutamyl-meso-2,6-diaminoheptanedioate(4-) + ATP + D-alanyl-D-alanine  (intracellular)
   Genes: PP_1333 or MetaCyc_GIXO_1373_MONOMER
   KEGG R04617

13. UDP-N-acetylmuramoyl-L-alanyl-D-glutamate:(L)-meso-2,6-diaminoheptanedioate gamma-ligase (ADP-forming), EC 6.3.2.13
   H(+) + UDP-N-acetylmuramoyl-L-alanyl-D-gamma-glutamyl-meso-2,6-diaminoheptanedioate(4-) + ADP + phosphate ⇌ ATP + meso-2,6-diaminopimelic acid dizwitterion + UDP-N-acetylmuramoyl-L-alanyl-D-glutamate(4-)  (intracellular)
   Genes: PP_1332 or MetaCyc_GIXO_1372_MONOMER
   KEGG R02788

14. LL-2,6-Diaminoheptanedioate 2-epimerase, EC 5.1.1.7
   (2S,6S)-2,6-diaminopimelic acid dizwitterion ⇌ meso-2,6-diaminopimelic acid dizwitterion  (intracellular)
   Genes: PP_3790 or PP_5228 or MetaCyc_GIXO_3866_MONOMER or MetaCyc_GIXO_5324_MONOMER
   KEGG R02735

15. meso-2,6-diaminoheptanedioate carboxy-lyase (L-lysine-forming), EC 4.1.1.20
   H(+) + meso-2,6-diaminopimelic acid dizwitterion ⇌ CO(2) + L-lysinium(1+)  (intracellular)
   Genes: PP_2077 or PP_5227 or MetaCyc_GIXO_5323_MONOMER or MetaCyc_GIXO_2139_MONOMER
   KEGG R00451

16. 2-Hydroxybutane-1,2,4-tricarboxylate hydro-lyase, EC 4.2.1.114, 4.2.1.36, 4.2.1.79
   H2O + but-1-ene-1,2,4-tricarboxylate ⇌ (2R)-homocitrate  (intracellular)
   Genes: PP_2112 or PP_2336
   KEGG R03444

Genes: PP_4473, MetaCyc_GIXO_4560_MONOMER, PP_1989, MetaCyc_GIXO_2047_MONOMER, MetaCyc_GIXO_2050_MONOMER, PP_0664, PP_1470, MetaCyc_GIXO_693_MONOMER, MetaCyc_GIXO_1511_MONOMER, PP_1333, MetaCyc_GIXO_1373_MONOMER, PP_1237, PP_1257, PP_2036, PP_2639, MetaCyc_GIXO_1276_MONOMER, MetaCyc_GIXO_1297_MONOMER, MetaCyc_GIXO_2098_MONOMER, MetaCyc_GIXO_2715_MONOMER, PP_4725, PP_1530, PP_0372, PP_1588, PP_4481, MetaCyc_GIXO_1629_MONOMER, PP_1525, MetaCyc_GIXO_1566_MONOMER, PP_3790, PP_5228, MetaCyc_GIXO_3866_MONOMER, MetaCyc_GIXO_5324_MONOMER, PP_2077, PP_5227, MetaCyc_GIXO_5323_MONOMER, MetaCyc_GIXO_2139_MONOMER, PP_1332, MetaCyc_GIXO_1372_MONOMER, PP_2112, PP_2336

Subsystem: Lysine biosynthesis